new_model_v2 (LewisLabUCSD/celegans_reconciliation): sulfate activation for sulfonation
Organism: an organism or community that the file does not name
4 reactions and 3 genes.

- ATP + Sulfate → Diphosphate + Adenosine 5-phosphosulfate in the cytosol. Sulfate adenylyltransferase (EC 2.7.7.4), encoded by T14G10.1. proteins: T14G10.1
- ATP + Adenosine 5-phosphosulfate → ADP + 2 H+ + 3-Phosphoadenylyl sulfate in the cytosol. Adenylylsulfate kinase (EC 2.7.1.25), encoded by T14G10.1. proteins: T14G10.1
- H2O + 3-Phosphoadenylyl sulfate → Phosphate + Adenosine 5-phosphosulfate in the cytosol. 3'-Phospho-5'-adenylyl sulfate 3'-phosphohydrolase (EC 3.1.3.7), encoded by Y6B3B.5. proteins: MONOMER909-4033
- H2O + 3-Phosphoadenylyl sulfate → Phosphate + Adenosine 5-phosphosulfate in the mitochondrion. 3'-Phospho-5'-adenylyl sulfate 3'-phosphohydrolase (EC 3.1.3.7), encoded by (ZK430.2) or (Y6B3B.5). proteins: ZK430.2, MONOMER909-4033

Genes: T14G10.1, Y6B3B.5, ZK430.2